One subsystem of BiGGr 562_46750, a genome-scale metabolic model of Escherichia coli (genome 562.46750): 52 reactions and 107 genes.
The model file names no subsystems; reactions are grouped by the subsystem or pathway that their identifiers have in BiGG, VMH, KEGG or MetaCyc, so a group may be only a fragment of its pathway.

1. glycerol-3-phosphate dehydrogenase (ubiquinone-8)
   sn-glycerol 3-phosphate(2-) + ubiquinone-8 -> glycerone phosphate(2-) + ubiquinol-8  (cytosol)
   Genes: (HAKCLJGL_01585 and HAKCLJGL_01586 and HAKCLJGL_01587) or HAKCLJGL_00413

2. gamma-butyrobetainyl-CoA: carnitine CoA transferase, EC 2.8.3.21
   gamma-butyrobetainyl-CoA(3-) + (R)-carnitine <-> (R)-carnitinyl-CoA(3-) + 4-(trimethylammonio)butanoate  (cytosol)
   Genes: HAKCLJGL_04636

3. crotonobetainyl-CoA: carnitine CoA transferase, EC 2.8.3.21
   (R)-carnitine + (E)-4-(trimethylammonio)but-2-enoyl-CoA(3-) <-> (R)-carnitinyl-CoA(3-) + (E)-4-(trimethylammonio)but-2-enoate  (cytosol)
   Genes: HAKCLJGL_04636

4. Carnityl-CoA dehydratse, EC 4.2.1.149
   (R)-carnitinyl-CoA(3-) <-> (E)-4-(trimethylammonio)but-2-enoyl-CoA(3-) + water  (cytosol)
   Genes: HAKCLJGL_04638

5. carnitine-CoA racemase, EC 5.1.1
   (R)-carnitinyl-CoA(3-) <-> (S)-carnitinyl-CoA(3-)  (cytosol)
   Genes: HAKCLJGL_04638

6. Crotonobetaine-CoA Ligase
   ATP(4-) + coenzyme A(4-) + (E)-4-(trimethylammonio)but-2-enoate -> ADP(3-) + (E)-4-(trimethylammonio)but-2-enoyl-CoA(3-) + hydrogenphosphate  (cytosol)
   Genes: HAKCLJGL_04637

7. ATP synthase (four protons for one ATP) (periplasm), EC 3.6.3.14
   ADP(3-) [cytosol] + 4 hydron [periplasm] + hydrogenphosphate [cytosol] <-> ATP(4-) [cytosol] + water [cytosol] + 3 hydron [cytosol]
   Genes: (HAKCLJGL_00003 and (HAKCLJGL_00011 and HAKCLJGL_00009 and HAKCLJGL_00007 and HAKCLJGL_00008 and HAKCLJGL_00010) and (HAKCLJGL_00004 and HAKCLJGL_00006 and HAKCLJGL_00005)) or ((HAKCLJGL_00011 and HAKCLJGL_00009 and HAKCLJGL_00007 and HAKCLJGL_00008 and HAKCLJGL_00010) and (HAKCLJGL_00004 and HAKCLJGL_00006 and HAKCLJGL_00005))

8. polyphosphate kinase
   ATP(4-) + diphosphate(3-) -> ADP(3-) + triphosphate(4-)  (cytosol)
   Genes: HAKCLJGL_01339

9. polyphosphate kinase
   ATP(4-) + hydrogenphosphate -> ADP(3-) + diphosphate(3-)  (cytosol)
   Genes: HAKCLJGL_01339

10. D-Carnitine-CoA Ligase
   ATP(4-) + coenzyme A(4-) + (S)-carnitine -> ADP(3-) + (S)-carnitinyl-CoA(3-) + hydrogenphosphate  (cytosol)
   Genes: HAKCLJGL_04637

11. Carnitine-CoA Ligase
   ATP(4-) + coenzyme A(4-) + (R)-carnitine -> ADP(3-) + (R)-carnitinyl-CoA(3-) + hydrogenphosphate  (cytosol)
   Genes: HAKCLJGL_04635

12. NADH dehydrogenase (demethylmenaquinone-8 & 0 protons)
   2-demethylmenaquinone-8 + hydron + NADH(2-) -> 2-demethylmenaquinol-8 + NAD(1-)  (cytosol)
   Genes: HAKCLJGL_03202 or HAKCLJGL_03513 or HAKCLJGL_04628 or HAKCLJGL_00031

13. Trimethylamine N-oxide reductase (demethylmenaquinol 8)
   2-demethylmenaquinol-8 + hydron + trimethylamine N-oxide -> 2-demethylmenaquinone-8 + water + trimethylammonium  (cytosol)
   Genes: HAKCLJGL_03685 and HAKCLJGL_03684 and HAKCLJGL_03686

14. glycerol-3-phosphate dehydrogenase (demethylmenaquinone-8), EC 1.1.99.5
   2-demethylmenaquinone-8 + sn-glycerol 3-phosphate(2-) -> 2-demethylmenaquinol-8 + glycerone phosphate(2-)  (cytosol)
   Genes: HAKCLJGL_01585 and HAKCLJGL_01586 and HAKCLJGL_01587

15. Dimethyl sulfoxide reductase (Demethylmenaquinol 8)
   2-demethylmenaquinol-8 + dimethyl sulfoxide -> 2-demethylmenaquinone-8 + dimethyl sulfide + water  (cytosol)
   Genes: HAKCLJGL_03685 and HAKCLJGL_03684 and HAKCLJGL_03686

16. NADPH Quinone Reductase (2-Demethylmenaquinone-8)
   2-demethylmenaquinone-8 + hydron + NADPH(4-) -> 2-demethylmenaquinol-8 + NADP(3-)  (cytosol)
   Genes: HAKCLJGL_00786

17. Trimethylamine N-oxide reductase (demethylmenaquinol 8) (periplasm)
   2-demethylmenaquinol-8 [cytosol] + hydron [periplasm] + trimethylamine N-oxide [periplasm] -> 2-demethylmenaquinone-8 [cytosol] + water [periplasm] + trimethylammonium [periplasm]
   Genes: (HAKCLJGL_03521 and HAKCLJGL_03522) or (HAKCLJGL_02126 and HAKCLJGL_02125)

18. Hydrogenase (Demethylmenaquinone-8: 2 protons) (periplasm), EC 1.18.99.1
   2-demethylmenaquinone-8 [cytosol] + dihydrogen [cytosol] + 2 hydron [cytosol] -> 2-demethylmenaquinol-8 [cytosol] + 2 hydron [periplasm]
   Genes: (HAKCLJGL_03542 and HAKCLJGL_03541 and HAKCLJGL_03543) or (HAKCLJGL_00814 and HAKCLJGL_00811 and HAKCLJGL_00812 and HAKCLJGL_00813)

19. Dimethyl sulfoxide reductase (Demethylmenaquinol 8) (periplasm)
   2-demethylmenaquinol-8 [cytosol] + dimethyl sulfoxide [periplasm] -> 2-demethylmenaquinone-8 [cytosol] + dimethyl sulfide [periplasm] + water [periplasm]
   Genes: HAKCLJGL_02126 and HAKCLJGL_02125

20. NADH dehydrogenase (demethylmenaquinone-8 & 3 protons) (periplasm), EC 1.6.5.3
   2-demethylmenaquinone-8 [cytosol] + 4 hydron [cytosol] + NADH(2-) [cytosol] -> 2-demethylmenaquinol-8 [cytosol] + 3 hydron [periplasm] + NAD(1-) [cytosol]
   Genes: HAKCLJGL_01550 and HAKCLJGL_01552 and HAKCLJGL_01545 and HAKCLJGL_01547 and HAKCLJGL_01551 and HAKCLJGL_01541 and HAKCLJGL_01553 and HAKCLJGL_01542 and HAKCLJGL_01546 and HAKCLJGL_01548 and HAKCLJGL_01543 and HAKCLJGL_01549 and HAKCLJGL_01544

21. NAD(P) transhydrogenase (periplasm), EC 1.6.1.1
   2 hydron [periplasm] + NADH(2-) [cytosol] + NADP(3-) [cytosol] -> 2 hydron [cytosol] + NAD(1-) [cytosol] + NADPH(4-) [cytosol]
   Genes: HAKCLJGL_02405 and HAKCLJGL_02404

22. NADH dehydrogenase (menaquinone-8 & 0 protons)
   hydron + menaquinone-8 + NADH(2-) -> menaquinol-8 + NAD(1-)  (cytosol)
   Genes: HAKCLJGL_03202 or HAKCLJGL_00031 or HAKCLJGL_04628 or HAKCLJGL_03513

23. Dimethyl sulfoxide reductase (Menaquinol 8)
   dimethyl sulfoxide + menaquinol-8 -> dimethyl sulfide + water + menaquinone-8  (cytosol)
   Genes: (HAKCLJGL_02418 and HAKCLJGL_02417 and HAKCLJGL_02419 and HAKCLJGL_02420) or ((HAKCLJGL_03685 and HAKCLJGL_03684 and HAKCLJGL_03686) and HAKCLJGL_01318 and HAKCLJGL_01317) or (HAKCLJGL_01318 and HAKCLJGL_01317)

24. glycerol-3-phosphate dehydrogenase (menaquinone-8)
   sn-glycerol 3-phosphate(2-) + menaquinone-8 -> glycerone phosphate(2-) + menaquinol-8  (cytosol)
   Genes: HAKCLJGL_01585 and HAKCLJGL_01586 and HAKCLJGL_01587

25. Trimethylamine N-oxide reductase (menaquinol 8)
   hydron + menaquinol-8 + trimethylamine N-oxide -> water + menaquinone-8 + trimethylammonium  (cytosol)
   Genes: (HAKCLJGL_03685 and HAKCLJGL_03684 and HAKCLJGL_03686) or (HAKCLJGL_02418 and HAKCLJGL_02417 and HAKCLJGL_02419 and HAKCLJGL_02420)

26. Hydrogenase (menaquinone8: 2 protons) (periplasm)
   dihydrogen [cytosol] + 2 hydron [cytosol] + menaquinone-8 [cytosol] -> 2 hydron [periplasm] + menaquinol-8 [cytosol]
   Genes: (HAKCLJGL_03542 and HAKCLJGL_03541 and HAKCLJGL_03543) or (HAKCLJGL_00814 and HAKCLJGL_00811 and HAKCLJGL_00812 and HAKCLJGL_00813)

27. Trimethylamine N-oxide reductase (menaquinol 8) (periplasm)
   hydron [periplasm] + menaquinol-8 [cytosol] + trimethylamine N-oxide [periplasm] -> water [periplasm] + menaquinone-8 [cytosol] + trimethylammonium [periplasm]
   Genes: (HAKCLJGL_03521 and HAKCLJGL_03522) or (HAKCLJGL_02126 and HAKCLJGL_02125)

28. L-Lactate dehydrogenase (menaquinone), EC 1.1.2.3
   (S)-lactate + menaquinone-8 -> menaquinol-8 + pyruvate  (cytosol)
   Genes: (HAKCLJGL_04334 and HAKCLJGL_04332 and HAKCLJGL_04333) or HAKCLJGL_00191

29. Nitrate reductase (Menaquinol-8) (periplasm)
   2 hydron [cytosol] + menaquinol-8 [cytosol] + nitrate [cytosol] -> water [cytosol] + 2 hydron [periplasm] + menaquinone-8 [cytosol] + nitrite [cytosol]
   Genes: (HAKCLJGL_02801 and HAKCLJGL_02800 and HAKCLJGL_02802 and HAKCLJGL_02803) or (HAKCLJGL_02972 and HAKCLJGL_02969 and HAKCLJGL_02970 and HAKCLJGL_02971)

30. NADPH Quinone Reductase (Menaquinone-8)
   hydron + menaquinone-8 + NADPH(4-) -> menaquinol-8 + NADP(3-)  (cytosol)
   Genes: HAKCLJGL_00786

31. Dimethyl sulfoxide reductase (Menaquinol 8) (periplasm)
   dimethyl sulfoxide [periplasm] + menaquinol-8 [cytosol] -> dimethyl sulfide [periplasm] + water [periplasm] + menaquinone-8 [cytosol]
   Genes: HAKCLJGL_02126 and HAKCLJGL_02125

32. NADH dehydrogenase (menaquinone-8 & 3 protons) (periplasm), EC 1.6.5.3
   4 hydron [cytosol] + menaquinone-8 [cytosol] + NADH(2-) [cytosol] -> 3 hydron [periplasm] + menaquinol-8 [cytosol] + NAD(1-) [cytosol]
   Genes: HAKCLJGL_01550 and HAKCLJGL_01552 and HAKCLJGL_01545 and HAKCLJGL_01547 and HAKCLJGL_01551 and HAKCLJGL_01541 and HAKCLJGL_01553 and HAKCLJGL_01542 and HAKCLJGL_01546 and HAKCLJGL_01548 and HAKCLJGL_01543 and HAKCLJGL_01549 and HAKCLJGL_01544

33. cytochrome oxidase bd (menaquinol-8: 2 protons) (periplasm)
   2 hydron [cytosol] + menaquinol-8 [cytosol] + 0.5 dioxygen [cytosol] -> water [cytosol] + 2 hydron [periplasm] + menaquinone-8 [cytosol]
   Genes: HAKCLJGL_03537 and HAKCLJGL_03536

34. Formate Dehydrogenase (menaquinone-8) (periplasm)
   formate [periplasm] + 2 hydron [cytosol] + menaquinone-8 [cytosol] -> carbon dioxide [periplasm] + hydron [periplasm] + menaquinol-8 [cytosol]
   Genes: (HAKCLJGL_02793 and HAKCLJGL_02790 and HAKCLJGL_02791) or (HAKCLJGL_05186 and HAKCLJGL_05184 and HAKCLJGL_05187)

35. quinol monooxygenase (menaquinol 8)
   menaquinol-8 + 2 dioxygen -> 2 hydron + menaquinone-8 + 2 superoxide  (cytosol)
   Genes: HAKCLJGL_00785

36. Thioredoxin reductase (NADPH)
   Oxidized thioredoxin + hydron + NADPH(4-) -> Reduced thioredoxin + NADP(3-)  (cytosol)
   Genes: (HAKCLJGL_03692 and HAKCLJGL_05305) or (HAKCLJGL_01252 and HAKCLJGL_03692)

37. nitrite Reductase (NADH), EC 1.7.1.15, 1.7.1.4
   5 hydron + 3 NADH(2-) + nitrite -> 2 water + 3 NAD(1-) + ammonium  (cytosol)
   Genes: HAKCLJGL_00466 and HAKCLJGL_00467

38. NAD transhydrogenase, EC 1.6.1.1, 1.6.1.2, 1.6.1.3
   NAD(1-) + NADPH(4-) -> NADH(2-) + NADP(3-)  (cytosol)
   Genes: HAKCLJGL_05109

39. NADH dehydrogenase (ubiquinone-8 )
   hydron + NADH(2-) + ubiquinone-8 -> NAD(1-) + ubiquinol-8  (cytosol)
   Genes: HAKCLJGL_03202 or HAKCLJGL_04628 or HAKCLJGL_00031 or HAKCLJGL_03513

40. NADH dehydrogenase (ubiquinone-8 & 3 protons) (periplasm), EC 1.6.5.3
   4 hydron [cytosol] + NADH(2-) [cytosol] + ubiquinone-8 [cytosol] -> 3 hydron [periplasm] + NAD(1-) [cytosol] + ubiquinol-8 [cytosol]
   Genes: HAKCLJGL_00932

41. cytochrome oxidase bd (ubiquinol-8: 2 protons) (periplasm)
   2 hydron [cytosol] + 0.5 dioxygen [cytosol] + ubiquinol-8 [cytosol] -> water [cytosol] + 2 hydron [periplasm] + ubiquinone-8 [cytosol]
   Genes: (HAKCLJGL_03537 and HAKCLJGL_03536) or (HAKCLJGL_03902 and HAKCLJGL_03903 and HAKCLJGL_03901)

42. NADPH Quinone Reductase (Ubiquinone-8)
   hydron + NADPH(4-) + ubiquinone-8 -> NADP(3-) + ubiquinol-8  (cytosol)
   Genes: HAKCLJGL_00786

43. Nitrate reductase (Ubiquinol-8) (periplasm)
   2 hydron [cytosol] + nitrate [cytosol] + ubiquinol-8 [cytosol] -> water [cytosol] + 2 hydron [periplasm] + nitrite [cytosol] + ubiquinone-8 [cytosol]
   Genes: (HAKCLJGL_02801 and HAKCLJGL_02800 and HAKCLJGL_02802 and HAKCLJGL_02803) or (HAKCLJGL_02972 and HAKCLJGL_02969 and HAKCLJGL_02970 and HAKCLJGL_02971)

44. hydrogenase (ubiquinone-8: 2 protons) (periplasm)
   dihydrogen [cytosol] + 2 hydron [cytosol] + ubiquinone-8 [cytosol] -> 2 hydron [periplasm] + ubiquinol-8 [cytosol]
   Genes: (HAKCLJGL_03542 and HAKCLJGL_03541 and HAKCLJGL_03543) or (HAKCLJGL_00814 and HAKCLJGL_00811 and HAKCLJGL_00812 and HAKCLJGL_00813) or (HAKCLJGL_01113 and HAKCLJGL_01112 and HAKCLJGL_01111 and HAKCLJGL_01115 and HAKCLJGL_01114 and HAKCLJGL_01116)

45. cytochrome oxidase bo3 (ubiquinol-8: 4 protons) (periplasm)
   4 hydron [cytosol] + 0.5 dioxygen [cytosol] + ubiquinol-8 [cytosol] -> water [cytosol] + 4 hydron [periplasm] + ubiquinone-8 [cytosol]
   Genes: HAKCLJGL_04192 and HAKCLJGL_04193 and HAKCLJGL_04195 and HAKCLJGL_04194

46. formate dehydrogenase (quinone-8) (periplasm)
   formate [periplasm] + 2 hydron [cytosol] + ubiquinone-8 [cytosol] -> carbon dioxide [periplasm] + hydron [periplasm] + ubiquinol-8 [cytosol]
   Genes: (HAKCLJGL_05186 and HAKCLJGL_05184 and HAKCLJGL_05187) or (HAKCLJGL_02793 and HAKCLJGL_02790 and HAKCLJGL_02791)

47. pyruvate oxidase
   water + pyruvate + ubiquinone-8 -> acetate + carbon dioxide + ubiquinol-8  (cytosol)
   Genes: HAKCLJGL_03709

48. Glucose dehydrogenase (ubiquinone-8 as acceptor) (periplasm)
   D-glucopyranose [periplasm] + water [periplasm] + ubiquinone-8 [cytosol] -> D-gluconate [periplasm] + hydron [periplasm] + ubiquinol-8 [cytosol]
   Genes: HAKCLJGL_04552 or HAKCLJGL_03749

49. L-Lactate dehydrogenase (ubiquinone), EC 1.1.2.3
   (S)-lactate + ubiquinone-8 -> pyruvate + ubiquinol-8  (cytosol)
   Genes: (HAKCLJGL_04332 and HAKCLJGL_04334 and HAKCLJGL_04333) or HAKCLJGL_00191

50. D-lactate dehydrogenase
   (R)-lactate + ubiquinone-8 -> pyruvate + ubiquinol-8  (cytosol)
   Genes: HAKCLJGL_01697

51. quinol monooxygenase (Ubiquinol-8)
   2 dioxygen + ubiquinol-8 -> 2 hydron + 2 superoxide + ubiquinone-8  (cytosol)
   Genes: HAKCLJGL_00785

52. succinate dehydrogenase (irreversible)
   ubiquinone-8 + succinate(2-) -> fumarate(2-) + ubiquinol-8  (cytosol)
   Genes: HAKCLJGL_03923 and HAKCLJGL_03922 and HAKCLJGL_03921 and HAKCLJGL_03920

Genes: HAKCLJGL_01585, HAKCLJGL_01586, HAKCLJGL_01587, HAKCLJGL_00413, HAKCLJGL_03709, HAKCLJGL_03202, HAKCLJGL_03513, HAKCLJGL_04628, HAKCLJGL_00031, HAKCLJGL_02418, HAKCLJGL_02417, HAKCLJGL_02419, HAKCLJGL_02420, HAKCLJGL_03685, HAKCLJGL_03684, HAKCLJGL_03686, HAKCLJGL_01318, HAKCLJGL_01317, HAKCLJGL_04636, HAKCLJGL_04638, HAKCLJGL_03692, HAKCLJGL_05305, HAKCLJGL_01252, HAKCLJGL_05109, HAKCLJGL_00466, HAKCLJGL_00467, HAKCLJGL_02801, HAKCLJGL_02800, HAKCLJGL_02802, HAKCLJGL_02803, HAKCLJGL_02972, HAKCLJGL_02969, HAKCLJGL_02970, HAKCLJGL_02971, HAKCLJGL_02405, HAKCLJGL_02404, HAKCLJGL_03521, HAKCLJGL_03522, HAKCLJGL_02126, HAKCLJGL_02125, HAKCLJGL_00003, HAKCLJGL_00011, HAKCLJGL_00009, HAKCLJGL_00007, HAKCLJGL_00008, HAKCLJGL_00010, HAKCLJGL_00004, HAKCLJGL_00006, HAKCLJGL_00005, HAKCLJGL_04552, HAKCLJGL_03749, HAKCLJGL_03542, HAKCLJGL_03541, HAKCLJGL_03543, HAKCLJGL_00814, HAKCLJGL_00811, HAKCLJGL_00812, HAKCLJGL_00813, HAKCLJGL_03537, HAKCLJGL_03536, HAKCLJGL_03902, HAKCLJGL_03903, HAKCLJGL_03901, HAKCLJGL_04334, HAKCLJGL_04332, HAKCLJGL_04333, HAKCLJGL_00191, HAKCLJGL_00786, HAKCLJGL_01339, HAKCLJGL_01697, HAKCLJGL_00785, HAKCLJGL_01113, HAKCLJGL_01112, HAKCLJGL_01111, HAKCLJGL_01115, HAKCLJGL_01114, HAKCLJGL_01116, HAKCLJGL_04192, HAKCLJGL_04193, HAKCLJGL_04195, HAKCLJGL_04194, HAKCLJGL_03923, HAKCLJGL_03922, HAKCLJGL_03921, HAKCLJGL_03920, HAKCLJGL_00932, HAKCLJGL_01550, HAKCLJGL_01552, HAKCLJGL_01545, HAKCLJGL_01547, HAKCLJGL_01551, HAKCLJGL_01541, HAKCLJGL_01553, HAKCLJGL_01542, HAKCLJGL_01546, HAKCLJGL_01548, HAKCLJGL_01543, HAKCLJGL_01549, HAKCLJGL_01544, HAKCLJGL_04637, HAKCLJGL_04635, HAKCLJGL_05186, HAKCLJGL_05184, HAKCLJGL_05187, HAKCLJGL_02793, HAKCLJGL_02790, HAKCLJGL_02791

Subsystem: Oxidative Phosphorylation